Pathway: Metabolic pathways - Microbacterium sp. HA-8 (part 3 of 6)
KEGG pathway mici01100
Organism: Microbacterium sp. HA-8 (Prokaryotes > Bacteria > Actinomycetota > Microbacterium)
The steps and any description are KEGG's general ones. This genome's genes are matched to them by orthology.

Methionine biosynthesis, aspartate => homoserine => methionine (module M00017, partly present):
(1) L-Aspartate <=> 4-Phospho-L-aspartate. Reaction R00480 (AB2L57_14125), as in step 1 of module M00016.
(2) 4-Phospho-L-aspartate <=> L-Aspartate 4-semialdehyde. Reaction R02291 (AB2L57_14120), as in step 2 of module M00016.
(3) L-Aspartate 4-semialdehyde <=> L-Homoserine. Reaction R01773 (AB2L57_12885), as in step 3 of module M00018. Alternatively: Reaction R01775 (AB2L57_12885), as in step 3 of module M00018.
(4) L-Homoserine <=> O-Succinyl-L-homoserine. Succinyl-CoA + L-Homoserine <=> CoA + O-Succinyl-L-homoserine (R01777, EC 2.3.1.46). Catalysed by homoserine O-acetyltransferase/O-succinyltransferase: AB2L57_13065.
(5) O-Succinyl-L-homoserine <=> L-Cystathionine. Reaction R03260. No gene is listed for this step.
(6) From the product of step 3: L-Homoserine <=> O-Phospho-L-homoserine. Reaction R01771 (thrB), as in step 4 of module M00018.
(7) O-Phospho-L-homoserine <=> L-Cystathionine. Reaction R13363. No gene is listed for this step.
(8) L-Cystathionine <=> L-Homocysteine. L-Cystathionine + H2O <=> L-Homocysteine + Ammonia + Pyruvate (R01286, EC 4.4.1.13). Catalysed by cysteine-S-conjugate beta-lyase: AB2L57_08870.
(9) L-Homocysteine <=> L-Methionine. 5-Methyltetrahydropteroyltri-L-glutamate + L-Homocysteine <=> Tetrahydropteroyltri-L-glutamate + L-Methionine (R04405, EC 2.1.1.14). Catalysed by 5-methyltetrahydropteroyltriglutamate--homocysteine methyltransferase: AB2L57_05025.

Reductive citrate cycle (Arnon-Buchanan cycle) (module M00173, partly present):
(1) Acetyl-CoA <=> Pyruvate. Reaction R01196 or R10866. No gene is listed for this step.
(2) Pyruvate <=> Phosphoenolpyruvate. Reaction R00199 or R00206. No gene is listed for this step.
(3) Phosphoenolpyruvate <=> Oxaloacetate. Orthophosphate + Oxaloacetate <=> H2O + Phosphoenolpyruvate + CO2 (R00345, EC 4.1.1.31). Catalysed by phosphoenolpyruvate carboxylase: AB2L57_06820.
- Alternative to steps 2-3: Pyruvate <=> Oxaloacetate. ATP + Pyruvate + HCO3- <=> ADP + Orthophosphate + Oxaloacetate (R00344, EC 6.4.1.1). Catalysed by pyruvate carboxylase: AB2L57_08340.
(4) Oxaloacetate <=> (S)-Malate. Reaction R00342. No gene is listed for this step.
(5) (S)-Malate <=> Fumarate. Reaction R01082 (AB2L57_06960), as in step 9 of module M00009.
(6) Fumarate <=> Succinate. Reaction R02164 (sdhA, AB2L57_13715, sdhC, AB2L57_13705), as in step 8 of module M00009.
(7) Succinate <=> Succinyl-CoA. Reaction R00405 (sucD, sucC), as in step 7 of module M00009.
(8) Succinyl-CoA <=> 2-Oxoglutarate. Reaction R01197. No gene is listed for this step.
(9) 2-Oxoglutarate <=> Isocitrate. Reaction R00267 (AB2L57_04900), as in step 3 of module M00009.
(10) Isocitrate <=> cis-Aconitate. Reaction R01900 (AB2L57_12030), as in step 2 of module M00009.
(11) cis-Aconitate <=> Citrate. Reaction R01325 (AB2L57_12030), as in step 2 of module M00009.
(12) Citrate <=> (3S)-Citryl-CoA. Reaction R01322. No gene is listed for this step.
(13) (3S)-Citryl-CoA <=> Oxaloacetate + Acetyl-CoA. Reaction R00354. No gene is listed for this step.

Heme biosynthesis, bacteria, glutamyl-tRNA => coproporphyrin III => heme (module M00926, partly present):
(1) L-Glutamyl-tRNA(Glu) <=> (S)-4-Amino-5-oxopentanoate. Reaction R04109 (AB2L57_16415), as in step 1 of module M00846.
(2) (S)-4-Amino-5-oxopentanoate <=> 5-Aminolevulinate. Reaction R02272 (hemL), as in step 2 of module M00846.
(3) 5-Aminolevulinate <=> Porphobilinogen. Reaction R00036 (hemB), as in step 3 of module M00846.
(4) Porphobilinogen <=> Hydroxymethylbilane. Reaction R00084 (hemC), as in step 4 of module M00846.
(5) Hydroxymethylbilane <=> Uroporphyrinogen III. Reaction R03165 (AB2L57_10090, AB2L57_16375), as in step 5 of module M00846.
(6) Uroporphyrinogen III <=> Coproporphyrinogen III. Reaction R03197 (hemE), as in step 7 of module M00121.
(7) Coproporphyrinogen III <=> Coproporphyrin III. Coproporphyrinogen III + 3 Oxygen <=> Coproporphyrin III + 3 Hydrogen peroxide (R04178, EC 1.3.3.15). Catalysed by protoporphyrinogen/coproporphyrinogen III oxidase: hemG.
(8) Coproporphyrin III <=> Fe-coproporphyrin III. Fe-coproporphyrin III + 2 H+ <=> Coproporphyrin III + Fe2+ (R11329, EC 4.99.1.9). Catalysed by protoporphyrin/coproporphyrin ferrochelatase: AB2L57_09130, AB2L57_10420.
(9) Fe-coproporphyrin III <=> Heme. Reaction R11522. No gene is listed for this step.

Methionine salvage pathway (module M00034, partly present):
(1) L-Methionine <=> S-Adenosyl-L-methionine. Orthophosphate + Diphosphate + S-Adenosyl-L-methionine <=> ATP + L-Methionine + H2O (R00177, EC 2.5.1.6). Catalysed by S-adenosylmethionine synthetase: metK (AB2L57_11730).
(2) S-Adenosyl-L-methionine <=> S-Adenosylmethioninamine. Reaction R00178. No gene is listed for this step.
(3) S-Adenosylmethioninamine <=> 5'-Methylthioadenosine. Reaction R01920. No gene is listed for this step.
(4) 5'-Methylthioadenosine <=> 5-Methylthio-D-ribose. 5'-Methylthioadenosine + H2O <=> Adenine + 5-Methylthio-D-ribose (R01401, EC 3.2.2.9). Catalysed by adenosylhomocysteine nucleosidase: AB2L57_15055.
(5) 5-Methylthio-D-ribose <=> S-Methyl-5-thio-D-ribose 1-phosphate. ATP + 5-Methylthio-D-ribose <=> ADP + S-Methyl-5-thio-D-ribose 1-phosphate (R04143, EC 2.7.1.100). Catalysed by 5-methylthioribose kinase: mtnK (AB2L57_12335).
(6) S-Methyl-5-thio-D-ribose 1-phosphate <=> S-Methyl-5-thio-D-ribulose 1-phosphate (R04420, EC 5.3.1.23). Catalysed by methylthioribose-1-phosphate isomerase: AB2L57_12320.
(7) S-Methyl-5-thio-D-ribulose 1-phosphate <=> 2,3-Diketo-5-methylthiopentyl-1-phosphate. S-Methyl-5-thio-D-ribulose 1-phosphate <=> 2,3-Diketo-5-methylthiopentyl-1-phosphate + H2O (R07392, EC 4.2.1.109). Catalysed by methylthioribulose-1-phosphate dehydratase: mtnB (AB2L57_12330).
(8) 2,3-Diketo-5-methylthiopentyl-1-phosphate <=> 2-Hydroxy-3-keto-5-methylthiopentenyl-1-phosphate. Reaction R07393. No gene is listed for this step.
(9) 2-Hydroxy-3-keto-5-methylthiopentenyl-1-phosphate <=> 1,2-Dihydroxy-5-(methylthio)pent-1-en-3-one. Reaction R07394. No gene is listed for this step.
- Alternative to steps 8-9: 2,3-Diketo-5-methylthiopentyl-1-phosphate <=> 1,2-Dihydroxy-5-(methylthio)pent-1-en-3-one. 2,3-Diketo-5-methylthiopentyl-1-phosphate + H2O <=> 1,2-Dihydroxy-5-(methylthio)pent-1-en-3-one + Orthophosphate (R07395, EC 3.1.3.77). Catalysed by enolase-phosphatase E1: mtnC (AB2L57_12325).
(10) 1,2-Dihydroxy-5-(methylthio)pent-1-en-3-one <=> 4-Methylthio-2-oxobutanoic acid. 1,2-Dihydroxy-5-(methylthio)pent-1-en-3-one + Oxygen <=> 4-Methylthio-2-oxobutanoic acid + Formate (R07364, EC 1.13.11.54). Catalysed by 1,2-dihydroxy-3-keto-5-methylthiopentene dioxygenase: AB2L57_12355.
(11) 4-Methylthio-2-oxobutanoic acid => L-Methionine. Reaction R07396 or R12507. No gene is listed for this step.

Menaquinone biosynthesis, chorismate (+ polyprenyl-PP) => menaquinol (module M00116, partly present):
(1) Chorismate <=> Isochorismate (R01717, EC 5.4.4.2). Catalysed by isochorismate synthase: AB2L57_14805.
(2) Isochorismate <=> 2-Succinyl-5-enolpyruvyl-6-hydroxy-3-cyclohexene-1-carboxylate. Isochorismate + 2-Oxoglutarate <=> 2-Succinyl-5-enolpyruvyl-6-hydroxy-3-cyclohexene-1-carboxylate + CO2 (R08165, EC 2.2.1.9). Catalysed by 2-succinyl-5-enolpyruvyl-6-hydroxy-3-cyclohexene-1-carboxylate synthase: menD (AB2L57_14815).
(3) 2-Succinyl-5-enolpyruvyl-6-hydroxy-3-cyclohexene-1-carboxylate <=> (1R,6R)-6-Hydroxy-2-succinylcyclohexa-2,4-diene-1-carboxylate. Reaction R08166. No gene is listed for this step.
(4) (1R,6R)-6-Hydroxy-2-succinylcyclohexa-2,4-diene-1-carboxylate <=> 2-Succinylbenzoate. 2-Succinylbenzoate + H2O <=> (1R,6R)-6-Hydroxy-2-succinylcyclohexa-2,4-diene-1-carboxylate (R04031, EC 4.2.1.113). Catalysed by o-succinylbenzoate synthase: AB2L57_14850, menC (AB2L57_16440).
(5) 2-Succinylbenzoate <=> 2-Succinylbenzoyl-CoA. ATP + 2-Succinylbenzoate + CoA <=> AMP + Diphosphate + 2-Succinylbenzoyl-CoA (R04030, EC 6.2.1.26). Catalysed by o-succinylbenzoate---CoA ligase: AB2L57_14835.
(6) 2-Succinylbenzoyl-CoA <=> 1,4-Dihydroxy-2-naphthoyl-CoA. 2-Succinylbenzoyl-CoA <=> 1,4-Dihydroxy-2-naphthoyl-CoA + H2O (R07263, EC 4.1.3.36). Catalysed by naphthoate synthase: AB2L57_14840.
(7) 1,4-Dihydroxy-2-naphthoyl-CoA <=> 1,4-Dihydroxy-2-naphthoate. Reaction R07262. No gene is listed for this step.
(8) 1,4-Dihydroxy-2-naphthoate + all-trans-Polyprenyl diphosphate <=> Demethylmenaquinol. all-trans-Polyprenyl diphosphate + 1,4-Dihydroxy-2-naphthoate <=> Demethylmenaquinol + Diphosphate + CO2 (R10757, EC 2.5.1.74). Catalysed by 1,4-dihydroxy-2-naphthoate polyprenyltransferase: AB2L57_14830.
(9) Demethylmenaquinol <=> Menaquinol. Demethylmenaquinol + S-Adenosyl-L-methionine <=> Menaquinol + S-Adenosyl-L-homocysteine (R09736, EC 2.1.1.163). Catalysed by demethylmenaquinone methyltransferase / 2-methoxy-6-polyprenyl-1,4-benzoquinol methylase: ubiE (AB2L57_14795).

Shikimate pathway, phosphoenolpyruvate + erythrose-4P => chorismate (module M00022, partly present):
(1) Phosphoenolpyruvate + D-Erythrose 4-phosphate <=> 2-Dehydro-3-deoxy-D-arabino-heptonate 7-phosphate. Phosphoenolpyruvate + D-Erythrose 4-phosphate + H2O <=> 2-Dehydro-3-deoxy-D-arabino-heptonate 7-phosphate + Orthophosphate (R01826, EC 2.5.1.54). Catalysed by 3-deoxy-7-phosphoheptulonate synthase: AB2L57_08370.
(2) 2-Dehydro-3-deoxy-D-arabino-heptonate 7-phosphate <=> 3-Dehydroquinate. 2-Dehydro-3-deoxy-D-arabino-heptonate 7-phosphate <=> 3-Dehydroquinate + Orthophosphate (R03083, EC 4.2.3.4). Catalysed by 3-dehydroquinate synthase: aroB (AB2L57_11805).
(3) 3-Dehydroquinate <=> 3-Dehydroshikimate. 3-Dehydroquinate <=> 3-Dehydroshikimate + H2O (R03084, EC 4.2.1.10). Catalysed by 3-dehydroquinate dehydratase II: aroQ (AB2L57_11800).
(4) 3-Dehydroshikimate <=> Shikimate. Reaction R02413. No gene is listed for this step.
(5) Shikimate <=> Shikimate 3-phosphate. ATP + Shikimate <=> ADP + Shikimate 3-phosphate (R02412, EC 2.7.1.71). Catalysed by shikimate kinase: AB2L57_11810.
(6) Shikimate 3-phosphate <=> 5-O-(1-Carboxyvinyl)-3-phosphoshikimate. Phosphoenolpyruvate + Shikimate 3-phosphate <=> Orthophosphate + 5-O-(1-Carboxyvinyl)-3-phosphoshikimate (R03460, EC 2.5.1.19). Catalysed by 3-phosphoshikimate 1-carboxyvinyltransferase: aroA (AB2L57_13130).
(7) 5-O-(1-Carboxyvinyl)-3-phosphoshikimate <=> Chorismate. 5-O-(1-Carboxyvinyl)-3-phosphoshikimate <=> Chorismate + Orthophosphate (R01714, EC 4.2.3.5). Catalysed by chorismate synthase: aroC (AB2L57_11815).

De novo pyrimidine biosynthesis, glutamine (+ PRPP) => UMP (module M00051, partly present):
(1) L-Glutamine <=> Carbamoyl phosphate. Reaction R00575 (carB, carA), as in step 2 of module M00978.
(2) Carbamoyl phosphate <=> N-Carbamoyl-L-aspartate. Carbamoyl phosphate + L-Aspartate <=> Orthophosphate + N-Carbamoyl-L-aspartate (R01397, EC 2.1.3.2). Catalysed by aspartate carbamoyltransferase catalytic subunit: AB2L57_11770.
(3) N-Carbamoyl-L-aspartate <=> (S)-Dihydroorotate. (S)-Dihydroorotate + H2O <=> N-Carbamoyl-L-aspartate (R01993, EC 3.5.2.3). Catalysed by dihydroorotase: AB2L57_11765.
(4) (S)-Dihydroorotate <=> Orotate. (S)-Dihydroorotate + Quinone <=> Orotate + Hydroquinone (R01868, EC 1.3.5.2). Catalysed by dihydroorotate dehydrogenase: AB2L57_08550.
(5) Orotate + 5-Phospho-alpha-D-ribose 1-diphosphate <=> Orotidine 5'-phosphate. Orotidine 5'-phosphate + Diphosphate <=> Orotate + 5-Phospho-alpha-D-ribose 1-diphosphate (R01870, EC 2.4.2.10). Catalysed by orotate phosphoribosyltransferase: pyrE (AB2L57_16700).
(6) Orotidine 5'-phosphate <=> UMP. Orotidine 5'-phosphate <=> UMP + CO2 (R00965, EC 4.1.1.23). Catalysed by orotidine-5'-phosphate decarboxylase: pyrF (AB2L57_11745).

Leucine degradation, leucine => acetoacetate + acetyl-CoA (module M00036, partly present):
(1) L-Leucine <=> 4-Methyl-2-oxopentanoate. L-Leucine + 2-Oxoglutarate <=> 4-Methyl-2-oxopentanoate + L-Glutamate (R01090, EC 2.6.1.42). Catalysed by branched-chain amino acid aminotransferase: AB2L57_09790.
(2) 4-Methyl-2-oxopentanoate + Enzyme N6-(lipoyl)lysine => [Dihydrolipoyllysine-residue (2-methylpropanoyl)transferase] S-(3-methylbutanoyl)dihydrolipoyllysine. 4-Methyl-2-oxopentanoate + Thiamin diphosphate <=> 3-Methyl-1-hydroxybutyl-ThPP + CO2 (R07601, EC 1.2.4.4). Catalysed by 2-oxoisovalerate dehydrogenase E1 component subunit alpha: AB2L57_11375, AB2L57_17045; 2-oxoisovalerate dehydrogenase E1 component subunit beta: AB2L57_11380, AB2L57_17040; 2-oxoisovalerate dehydrogenase E1 component: AB2L57_01825. Then: 3-Methyl-1-hydroxybutyl-ThPP + Enzyme N6-(lipoyl)lysine <=> [Dihydrolipoyllysine-residue (2-methylpropanoyl)transferase] S-(3-methylbutanoyl)dihydrolipoyllysine + Thiamin diphosphate (R07602, EC 1.2.4.4). Catalysed by 2-oxoisovalerate dehydrogenase E1 component subunit alpha: AB2L57_11375, AB2L57_17045; 2-oxoisovalerate dehydrogenase E1 component subunit beta: AB2L57_11380, AB2L57_17040; 2-oxoisovalerate dehydrogenase E1 component: AB2L57_01825.
(3) [Dihydrolipoyllysine-residue (2-methylpropanoyl)transferase] S-(3-methylbutanoyl)dihydrolipoyllysine <=> 3-Methylbutanoyl-CoA + Enzyme N6-(dihydrolipoyl)lysine. 3-Methylbutanoyl-CoA + Enzyme N6-(dihydrolipoyl)lysine <=> CoA + [Dihydrolipoyllysine-residue (2-methylpropanoyl)transferase] S-(3-methylbutanoyl)dihydrolipoyllysine (R04097, EC 2.3.1.168). Catalysed by 2-oxoisovalerate dehydrogenase E2 component (dihydrolipoyl transacylase): AB2L57_11385, AB2L57_17035.
(4) Enzyme N6-(dihydrolipoyl)lysine <=> Enzyme N6-(lipoyl)lysine. Reaction R07618 (lpdA), as in step 6 of module M00009.
(5) From the product of step 3: 3-Methylbutanoyl-CoA <=> 3-Methylcrotonyl-CoA. Reaction R04095. No gene is listed for this step.
(6) 3-Methylcrotonyl-CoA <=> 3-Methylglutaconyl-CoA. ATP + 3-Methylcrotonyl-CoA + HCO3- <=> ADP + Orthophosphate + 3-Methylglutaconyl-CoA (R04138, EC 6.4.1.4). Catalysed by 3-methylcrotonyl-CoA carboxylase alpha subunit: AB2L57_11405; 3-methylcrotonyl-CoA carboxylase beta subunit: AB2L57_11400.
(7) 3-Methylglutaconyl-CoA <=> (S)-3-Hydroxy-3-methylglutaryl-CoA. Reaction R02085. No gene is listed for this step.
(8) (S)-3-Hydroxy-3-methylglutaryl-CoA <=> Acetoacetate. Reaction R01360. No gene is listed for this step.

F420 biosynthesis, archaea (module M00378, partly present):
(1) 5-Amino-6-(1-D-ribitylamino)uracil <=> 5-Amino-5-(4-hydroxybenzyl)-6-(D-ribitylimino)-5,6-dihydrouracil. 5-Amino-6-(1-D-ribitylamino)uracil + L-Tyrosine + S-Adenosyl-L-methionine <=> 5-Amino-5-(4-hydroxybenzyl)-6-(D-ribitylimino)-5,6-dihydrouracil + Iminoglycine + L-Methionine + 5'-Deoxyadenosine (R12161, EC 2.5.1.147). Catalysed by FO synthase: cofG (AB2L57_16340).
(2) 5-Amino-5-(4-hydroxybenzyl)-6-(D-ribitylimino)-5,6-dihydrouracil <=> 7,8-Didemethyl-8-hydroxy-5-deazariboflavin. 5-Amino-5-(4-hydroxybenzyl)-6-(D-ribitylimino)-5,6-dihydrouracil + S-Adenosyl-L-methionine <=> 7,8-Didemethyl-8-hydroxy-5-deazariboflavin + Ammonia + L-Methionine + 5'-Deoxyadenosine (R12162, EC 4.3.1.32). Catalysed by FO synthase: cofG.
(3) New starting compound: (2S)-2-Phospholactate <=> (2S)-Lactyl-2-diphospho-5'-guanosine. (2S)-2-Phospholactate + GTP <=> (2S)-Lactyl-2-diphospho-5'-guanosine + Diphosphate (R09397, EC 2.7.7.68). Catalysed by 2-phospho-L-lactate/phosphoenolpyruvate guanylyltransferase: cofC (AB2L57_16355).
(4) (2S)-Lactyl-2-diphospho-5'-guanosine + 7,8-Didemethyl-8-hydroxy-5-deazariboflavin <=> Coenzyme F420-0. 7,8-Didemethyl-8-hydroxy-5-deazariboflavin + (2S)-Lactyl-2-diphospho-5'-guanosine <=> Coenzyme F420-0 + GMP (R09398, EC 2.7.8.28). Catalysed by LPPG:FO 2-phospho-L-lactate transferase: cofD (AB2L57_16360).
(5) Coenzyme F420-0 <=> Coenzyme F420-1. Coenzyme F420-0 + GTP + L-Glutamate <=> Coenzyme F420-1 + GDP + Orthophosphate (R09399, EC 6.3.2.31). Catalysed by dehydro coenzyme F420 reductase / coenzyme F420-0:L-glutamate ligase / coenzyme F420-1:gamma-L-glutamate ligase: AB2L57_16335.
(6) Coenzyme F420-1 <=> Coenzyme F420. Coenzyme F420-1 + GTP + L-Glutamate <=> Coenzyme F420 + GDP + Orthophosphate (R09400, EC 6.3.2.34). Catalysed by dehydro coenzyme F420 reductase / coenzyme F420-0:L-glutamate ligase / coenzyme F420-1:gamma-L-glutamate ligase: AB2L57_16335.

Thiamine biosynthesis, prokaryotes, AIR (+ DXP/glycine) => TMP/TPP (module M00895, partly present):
(1) Sulfur-carrier protein <=> Adenylyl-[sulfur-carrier protein]. Reaction R07459. No gene is listed for this step.
(2) Adenylyl-[sulfur-carrier protein] <=> Thiocarboxy-[sulfur-carrier protein]. Reaction R07461. No gene is listed for this step.
(3) New starting compound: Glycine <=> Iminoglycine. Glycine + Oxygen <=> Iminoglycine + Hydrogen peroxide (R07463, EC 1.4.3.19). Catalysed by glycine oxidase: thiO (AB2L57_09150).
(4) 1-Deoxy-D-xylulose 5-phosphate + Iminoglycine + Thiocarboxy-[sulfur-carrier protein] <=> 2-[(2R,5Z)-2-Carboxy-4-methylthiazol-5(2H)-ylidene]ethyl phosphate. 1-Deoxy-D-xylulose 5-phosphate + Iminoglycine + Thiocarboxy-[sulfur-carrier protein] <=> 2-[(2R,5Z)-2-Carboxy-4-methylthiazol-5(2H)-ylidene]ethyl phosphate + Sulfur-carrier protein + 2 H2O (R10247, EC 2.8.1.10). Catalysed by thiazole synthase: AB2L57_09160.
(5) 2-[(2R,5Z)-2-Carboxy-4-methylthiazol-5(2H)-ylidene]ethyl phosphate <=> 2-(2-Carboxy-4-methylthiazol-5-yl)ethyl phosphate. Reaction R09977. No gene is listed for this step.
(6) New starting compound: Aminoimidazole ribotide <=> 4-Amino-2-methyl-5-(phosphooxymethyl)pyrimidine. Aminoimidazole ribotide + S-Adenosyl-L-methionine <=> 4-Amino-2-methyl-5-(phosphooxymethyl)pyrimidine + 5'-Deoxyadenosine + L-Methionine + Formate + CO (R03472, EC 4.1.99.17). Catalysed by phosphomethylpyrimidine synthase: thiC (AB2L57_09140).
(7) 4-Amino-2-methyl-5-(phosphooxymethyl)pyrimidine <=> 4-Amino-5-hydroxymethyl-2-methylpyrimidine diphosphate. ATP + 4-Amino-2-methyl-5-(phosphooxymethyl)pyrimidine <=> ADP + 4-Amino-5-hydroxymethyl-2-methylpyrimidine diphosphate (R04509, EC 2.7.4.7). Catalysed by hydroxymethylpyrimidine/phosphomethylpyrimidine kinase: thiD (AB2L57_09170).
(8) 4-Amino-5-hydroxymethyl-2-methylpyrimidine diphosphate + 2-(2-Carboxy-4-methylthiazol-5-yl)ethyl phosphate <=> Thiamin monophosphate. 4-Amino-5-hydroxymethyl-2-methylpyrimidine diphosphate + 2-(2-Carboxy-4-methylthiazol-5-yl)ethyl phosphate <=> Thiamin monophosphate + Diphosphate + CO2 (R10712, EC 2.5.1.3). Catalysed by thiamine-phosphate pyrophosphorylase: thiE (AB2L57_09145).
(9) Thiamin monophosphate <=> Thiamin diphosphate. ATP + Thiamin monophosphate <=> ADP + Thiamin diphosphate (R00617, EC 2.7.4.16). Catalysed by thiamine-monophosphate kinase: thiL (AB2L57_09950).

Glyoxylate cycle (module M00012, partly present):
(1) Acetyl-CoA + Oxaloacetate <=> Citrate. Reaction R00351 (AB2L57_07210, AB2L57_16200), as in step 1 of module M00009.
(2) Citrate <=> cis-Aconitate. Reaction R01325 (AB2L57_12030), as in step 2 of module M00009.
(3) cis-Aconitate <=> Isocitrate. Reaction R01900 (AB2L57_12030), as in step 2 of module M00009.
(4) Isocitrate <=> Glyoxylate. Isocitrate <=> Succinate + Glyoxylate (R00479, EC 4.1.3.1). Catalysed by isocitrate/methylisocitrate lyase: AB2L57_14545.
(5) Acetyl-CoA + Glyoxylate <=> (S)-Malate. (S)-Malate + CoA <=> Acetyl-CoA + H2O + Glyoxylate (R00472, EC 2.3.3.9). Catalysed by malate synthase: AB2L57_03225.
(6) (S)-Malate <=> Oxaloacetate. Reaction R00342. No gene is listed for this step.

Trehalose biosynthesis, D-glucose-1P => trehalose (module M00565, partly present):
(1) D-Glucose 1-phosphate <=> ADP-glucose. Reaction R00948 (AB2L57_08920), as in step 3 of module M00854.
(2) ADP-glucose <=> Amylose. Reaction R02421. No gene is listed for this step.
(3) Amylose <=> Starch. Reaction R02110 (glgB), as in step 5 of module M00854.
(4) Starch <=> Maltodextrin. Starch + n H2O <=> (n+1) Maltodextrin (R11261, EC 3.2.1.68). Catalysed by isoamylase: glgX (AB2L57_02535), glgX (AB2L57_10245).
(5) Maltodextrin <=> 1-alpha-D-[(1->4)-alpha-D-Glucosyl](n-1)-alpha-D-glucopyranoside (R01824, EC 5.4.99.15). Catalysed by (1->4)-alpha-D-glucan 1-alpha-D-glucosylmutase: treY (AB2L57_02540).
(6) 1-alpha-D-[(1->4)-alpha-D-Glucosyl](n-1)-alpha-D-glucopyranoside <=> alpha,alpha-Trehalose. 1-alpha-D-[(1->4)-alpha-D-Glucosyl](n-1)-alpha-D-glucopyranoside + H2O <=> alpha,alpha-Trehalose + Maltodextrin (R11256, EC 3.2.1.141). Catalysed by maltooligosyltrehalose trehalohydrolase: treZ (AB2L57_02545).

Tryptophan biosynthesis, chorismate => tryptophan (module M00023, partly present):
(1) Chorismate <=> Anthranilate. Reaction R00985 or R00986. No gene is listed for this step.
(2) Anthranilate <=> N-(5-Phospho-D-ribosyl)anthranilate. N-(5-Phospho-D-ribosyl)anthranilate + Diphosphate <=> Anthranilate + 5-Phospho-alpha-D-ribose 1-diphosphate (R01073, EC 2.4.2.18). Catalysed by anthranilate phosphoribosyltransferase: trpD (AB2L57_08610).
(3) N-(5-Phospho-D-ribosyl)anthranilate <=> 1-(2-Carboxyphenylamino)-1-deoxy-D-ribulose 5-phosphate (R03509, EC 5.3.1.24). Catalysed by phosphoribosyl isomerase A: priA.
(4) 1-(2-Carboxyphenylamino)-1-deoxy-D-ribulose 5-phosphate <=> Indoleglycerol phosphate. 1-(2-Carboxyphenylamino)-1-deoxy-D-ribulose 5-phosphate <=> Indoleglycerol phosphate + CO2 + H2O (R03508, EC 4.1.1.48). Catalysed by indole-3-glycerol phosphate synthase: trpC (AB2L57_11665).
(5) Indoleglycerol phosphate <=> L-Tryptophan. L-Serine + Indoleglycerol phosphate <=> L-Tryptophan + D-Glyceraldehyde 3-phosphate + H2O (R02722, EC 4.2.1.20). Catalysed by tryptophan synthase alpha chain: trpA (AB2L57_11655); tryptophan synthase beta chain: trpB (AB2L57_11660).

Pyrimidine degradation, uracil => beta-alanine, thymine => 3-aminoisobutanoate (module M00046, partly present):
(1) Uracil <=> 5,6-Dihydrouracil. Reaction R00978 or R00977. No gene is listed for this step.
(2) 5,6-Dihydrouracil <=> 3-Ureidopropionate. 5,6-Dihydrouracil + H2O <=> 3-Ureidopropionate (R02269, EC 3.5.2.2). Catalysed by dihydropyrimidinase: hydA (AB2L57_02680).
(3) 3-Ureidopropionate <=> beta-Alanine. 3-Ureidopropionate + H2O <=> beta-Alanine + CO2 + Ammonia (R00905, EC 3.5.1.6). Catalysed by beta-ureidopropionase: AB2L57_02685.
(4) New starting compound: Thymine <=> (R)-5,6-Dihydrothymine. Reaction R01415 or R11026. No gene is listed for this step.
(5) (R)-5,6-Dihydrothymine <=> (R)-3-Ureidoisobutyrate. (R)-5,6-Dihydrothymine + H2O <=> (R)-3-Ureidoisobutyrate (R03055, EC 3.5.2.2). Catalysed by dihydropyrimidinase: hydA.
(6) (R)-3-Ureidoisobutyrate <=> (R)-3-Amino-2-methylpropanoate. (R)-3-Ureidoisobutyrate + H2O <=> (R)-3-Amino-2-methylpropanoate + CO2 + Ammonia (R04666, EC 3.5.1.6). Catalysed by beta-ureidopropionase: AB2L57_02685.

Pantothenate biosynthesis, valine/L-aspartate => pantothenate (module M00119, partly present):
(1) L-Valine <=> 3-Methyl-2-oxobutanoic acid. Reaction R01214 (AB2L57_09790), as in step 5 of module M00019.
(2) 3-Methyl-2-oxobutanoic acid <=> 2-Dehydropantoate. 5,10-Methylenetetrahydrofolate + 3-Methyl-2-oxobutanoic acid + H2O <=> Tetrahydrofolate + 2-Dehydropantoate (R01226, EC 2.1.2.11). Catalysed by 3-methyl-2-oxobutanoate hydroxymethyltransferase: panB (AB2L57_03495).
(3) 2-Dehydropantoate <=> (R)-Pantoate. Reaction R02472. No gene is listed for this step.
(4) New starting compound: L-Aspartate <=> beta-Alanine. L-Aspartate <=> beta-Alanine + CO2 (R00489, EC 4.1.1.11). Catalysed by aspartate 1-decarboxylase: panD (AB2L57_03460).
(5) (R)-Pantoate + beta-Alanine <=> Pantothenate. ATP + (R)-Pantoate + beta-Alanine <=> AMP + Diphosphate + Pantothenate (R02473, EC 6.3.2.1). Catalysed by pantoate--beta-alanine ligase: panC (AB2L57_01400), panC (AB2L57_03490).

Purine degradation, xanthine => urea (module M00546, partly present):
(1) Xanthine <=> Urate. Reaction R02103 or R02107. No gene is listed for this step.
(2) Urate <=> 5-Hydroxyisourate. Urate + NADH + H+ + Oxygen <=> 5-Hydroxyisourate + NAD+ + H2O (R09514, EC 1.14.13.113). Catalysed by FAD-dependent urate hydroxylase: hpxO (AB2L57_00440).
(3) 5-Hydroxyisourate <=> 5-Hydroxy-2-oxo-4-ureido-2,5-dihydro-1H-imidazole-5-carboxylate. 5-Hydroxyisourate + H2O <=> 5-Hydroxy-2-oxo-4-ureido-2,5-dihydro-1H-imidazole-5-carboxylate (R06601, EC 3.5.2.17). Catalysed by 5-hydroxyisourate hydrolase: uraH (AB2L57_00445).
(4) 5-Hydroxy-2-oxo-4-ureido-2,5-dihydro-1H-imidazole-5-carboxylate <=> (S)-Allantoin. 5-Hydroxy-2-oxo-4-ureido-2,5-dihydro-1H-imidazole-5-carboxylate <=> (S)-Allantoin + CO2 (R06604, EC 4.1.1.97). Catalysed by 2-oxo-4-hydroxy-4-carboxy-5-ureidoimidazoline decarboxylase: uraD (AB2L57_00450).
(5) (S)-Allantoin <=> Allantoate. (S)-Allantoin + H2O <=> Allantoate (R02425, EC 3.5.2.5). Catalysed by allantoinase: allB (AB2L57_00455).
(6) Allantoate <=> Urea. Reaction R02422. No gene is listed for this step.

Fatty acid biosynthesis, initiation (module M00082, partly present):
(1) Acetyl-CoA <=> Malonyl-CoA. ATP + Acetyl-CoA + HCO3- <=> ADP + Orthophosphate + Malonyl-CoA (R00742, EC 6.4.1.2). Catalysed by acetyl-CoA/propionyl-CoA/long-chain acyl-CoA carboxylase, biotin carboxylase, biotin carboxyl carrier protein: AB2L57_13565.
(2) Malonyl-CoA <=> Malonyl-[acyl-carrier protein]. Malonyl-CoA + Acyl-carrier protein <=> CoA + Malonyl-[acyl-carrier protein] (R01626, EC 2.3.1.39). Catalysed by [acyl-carrier-protein] S-malonyltransferase: AB2L57_12235.
(3) From the substrate of step 1: Acetyl-CoA <=> Acetyl-[acyl-carrier protein]. Reaction R01624. No gene is listed for this step.
(4) Acetyl-[acyl-carrier protein] + Malonyl-[acyl-carrier protein] <=> Acetoacetyl-[acp]. Acetyl-[acyl-carrier protein] + Malonyl-[acyl-carrier protein] <=> Acetoacetyl-[acp] + CO2 + Acyl-carrier protein (R04355, EC 2.3.1.179). Catalysed by 3-oxoacyl-[acyl-carrier-protein] synthase II: AB2L57_12250.
- Alternative to steps 3-4: Acetyl-CoA + Malonyl-[acyl-carrier protein] <=> Acetoacetyl-[acp]. Acetyl-CoA + Malonyl-[acyl-carrier protein] <=> Acetoacetyl-[acp] + CoA + CO2 (R10707, EC 2.3.1.180). Catalysed by 3-oxoacyl-[acyl-carrier-protein] synthase III: AB2L57_12240.

Molybdenum cofactor biosynthesis, GTP => molybdenum cofactor (module M00880, partly present):
(1) GTP <=> (8S)-3',8-Cyclo-7,8-dihydroguanosine 5'-triphosphate. GTP + S-Adenosyl-L-methionine + Reduced acceptor <=> (8S)-3',8-Cyclo-7,8-dihydroguanosine 5'-triphosphate + 5'-Deoxyadenosine + L-Methionine + Acceptor (R09394, EC 4.1.99.22). Catalysed by GTP 3',8-cyclase: moaA (AB2L57_14270).
(2) (8S)-3',8-Cyclo-7,8-dihydroguanosine 5'-triphosphate <=> Precursor Z. (8S)-3',8-Cyclo-7,8-dihydroguanosine 5'-triphosphate + H2O <=> Precursor Z + Diphosphate (R11372, EC 4.6.1.17). Catalysed by cyclic pyranopterin monophosphate synthase: moaC (AB2L57_14330).
(3) Precursor Z <=> Molybdopterin. Precursor Z + 2 Thiocarboxy-[sulfur-carrier protein] <=> Molybdopterin + 2 Sulfur-carrier protein (R09395, EC 2.8.1.12). Catalysed by molybdopterin synthase catalytic subunit: AB2L57_14345.
(4) Molybdopterin <=> Adenylated molybdopterin. Reaction R09726. No gene is listed for this step.
(5) Adenylated molybdopterin <=> Molybdoenzyme molybdenum cofactor. Adenylated molybdopterin + Molybdate <=> Molybdoenzyme molybdenum cofactor + AMP + H2O (R09735, EC 2.10.1.1). Catalysed by molybdopterin molybdotransferase: glp (AB2L57_14325).

Proline metabolism (module M00972, partly present):
(1) L-Ornithine <=> L-Glutamate 5-semialdehyde. L-Ornithine + 2-Oxoglutarate <=> L-Glutamate 5-semialdehyde + L-Glutamate (R00667, EC 2.6.1.13). Catalysed by ornithine--oxo-acid transaminase: rocD (AB2L57_16090).
(2) L-Glutamate 5-semialdehyde <=> (S)-1-Pyrroline-5-carboxylate. L-Glutamate 5-semialdehyde <=> (S)-1-Pyrroline-5-carboxylate + H2O (R03314). Non-enzymatic.
(3) (S)-1-Pyrroline-5-carboxylate <=> L-Proline. L-Proline + NAD+ <=> (S)-1-Pyrroline-5-carboxylate + NADH + H+ (R01248, EC 1.5.1.2). Catalysed by pyrroline-5-carboxylate reductase: proC. Alternatively: Reaction R01251 (proC), as in step 4 of module M00015.
(4) L-Proline <=> (S)-1-Pyrroline-5-carboxylate. Reaction R01253 (AB2L57_16120), as in step 1 of module M00970.

Adenine ribonucleotide degradation, AMP => Urate (module M00958, partly present):
(1) AMP <=> IMP. Reaction R00181. No gene is listed for this step.
(2) IMP <=> Inosine. IMP + H2O <=> Inosine + Orthophosphate (R01126, EC 3.1.3.5). Catalysed by 5'-nucleotidase: AB2L57_16695.
(3) From the substrate of step 1: AMP <=> Adenosine. AMP + H2O <=> Adenosine + Orthophosphate (R00183, EC 3.1.3.5). Catalysed by 5'-nucleotidase: AB2L57_16695.
(4) Adenosine <=> Inosine. Adenosine + H2O <=> Inosine + Ammonia (R01560, EC 3.5.4.4). Catalysed by adenosine deaminase: add (AB2L57_03185), AB2L57_13660.
(5) Inosine <=> Hypoxanthine. Inosine + Orthophosphate <=> Hypoxanthine + alpha-D-Ribose 1-phosphate (R01863, EC 2.4.2.1). Catalysed by purine-nucleoside phosphorylase: AB2L57_13575.
(6) Hypoxanthine <=> Xanthine. Reaction R01768 or R01769. No gene is listed for this step.
(7) Xanthine <=> Urate. Reaction R02103 or R02107. No gene is listed for this step.

Phenylalanine biosynthesis, chorismate => phenylpyruvate => phenylalanine (module M00024, partly present):
(1) Chorismate <=> Prephenate (R01715, EC 5.4.99.5). Catalysed by chorismate mutase: AB2L57_00255.
(2) Prephenate <=> Phenylpyruvate. Prephenate <=> Phenylpyruvate + H2O + CO2 (R01373, EC 4.2.1.51). Catalysed by prephenate dehydratase: pheA (AB2L57_15920).
(3) Phenylpyruvate <=> L-Phenylalanine. L-Phenylalanine + 2-Oxoglutarate <=> Phenylpyruvate + L-Glutamate (R00694, EC 2.6.1.1, 2.6.1.9). Catalysed by aspartate aminotransferase: AB2L57_14570; histidinol-phosphate aminotransferase: AB2L57_07445, AB2L57_17050.

Tyrosine biosynthesis, chorismate => HPP => tyrosine (module M00025, partly present):
(1) Chorismate <=> Prephenate. Reaction R01715 (AB2L57_00255), as in step 1 of module M00024.
(2) Prephenate <=> 3-(4-Hydroxyphenyl)pyruvate. Prephenate + NAD+ <=> 3-(4-Hydroxyphenyl)pyruvate + CO2 + NADH + H+ (R01728, EC 1.3.1.12). Catalysed by prephenate dehydrogenase: AB2L57_07680.
(3) 3-(4-Hydroxyphenyl)pyruvate <=> L-Tyrosine. L-Tyrosine + 2-Oxoglutarate <=> 3-(4-Hydroxyphenyl)pyruvate + L-Glutamate (R00734, EC 2.6.1.1, 2.6.1.9). Catalysed by aspartate aminotransferase: AB2L57_14570; histidinol-phosphate aminotransferase: AB2L57_07445, AB2L57_17050.

GABA (gamma-Aminobutyrate) shunt (module M00027, partly present):
(1) L-Glutamate <=> 4-Aminobutanoate. Reaction R00261. No gene is listed for this step.
(2) 4-Aminobutanoate <=> Succinate semialdehyde. 4-Aminobutanoate + 2-Oxoglutarate <=> Succinate semialdehyde + L-Glutamate (R01648, EC 2.6.1.19). Catalysed by 4-aminobutyrate aminotransferase / (S)-3-amino-2-methylpropionate transaminase / 5-aminovalerate transaminase: gabT (AB2L57_14525).
(3) Succinate semialdehyde <=> Succinate. Succinate semialdehyde + NAD+ + H2O <=> Succinate + NADH + H+ (R00713, EC 1.2.1.16). Catalysed by succinate-semialdehyde dehydrogenase / glutarate-semialdehyde dehydrogenase: AB2L57_01815, AB2L57_03760, AB2L57_14500, AB2L57_14505. Alternatively: Succinate semialdehyde + NADP+ + H2O <=> Succinate + NADPH + H+ (R00714, EC 1.2.1.16, 1.2.1.79). Catalysed by succinate-semialdehyde dehydrogenase / glutarate-semialdehyde dehydrogenase: AB2L57_01815, AB2L57_03760, AB2L57_14500, AB2L57_14505.

Assimilatory sulfate reduction, sulfate => H2S (module M00176, partly present):
(1) Sulfate <=> Adenylyl sulfate. ATP + Sulfate <=> Diphosphate + Adenylyl sulfate (R00529, EC 2.7.7.4). Catalysed by sulfate adenylyltransferase subunit 1: AB2L57_16860; sulfate adenylyltransferase subunit 2: cysD (AB2L57_16855).
(2) Adenylyl sulfate <=> 3'-Phosphoadenylyl sulfate. Reaction R00509. No gene is listed for this step.
(3) 3'-Phosphoadenylyl sulfate <=> Sulfite. Thioredoxin + 3'-Phosphoadenylyl sulfate <=> Thioredoxin disulfide + Sulfite + Adenosine 3',5'-bisphosphate (R02021, EC 1.8.4.8). Catalysed by phosphoadenosine phosphosulfate reductase: AB2L57_16850.
(4) Sulfite <=> Hydrogen sulfide. Hydrogen sulfide + 6 Oxidized ferredoxin + 3 H2O <=> Sulfite + 6 Reduced ferredoxin + 6 H+ (R00859, EC 1.8.7.1). Catalysed by sulfite reductase (ferredoxin): AB2L57_16845.

Isoleucine biosynthesis, pyruvate => 2-oxobutanoate (module M00535, partly present):
(1) Pyruvate <=> (R)-2-Methylmalate. Reaction R07399. No gene is listed for this step.
(2) (R)-2-Methylmalate <=> 2-Methylmaleate. (R)-2-Methylmalate <=> 2-Methylmaleate + H2O (R03896, EC 4.2.1.35). Catalysed by 3-isopropylmalate/(R)-2-methylmalate dehydratase large subunit: leuC; 3-isopropylmalate/(R)-2-methylmalate dehydratase small subunit: leuD.
(3) 2-Methylmaleate <=> D-erythro-3-Methylmalate. 2-Methylmaleate + H2O <=> D-erythro-3-Methylmalate (R03898, EC 4.2.1.35). Catalysed by 3-isopropylmalate/(R)-2-methylmalate dehydratase large subunit: leuC; 3-isopropylmalate/(R)-2-methylmalate dehydratase small subunit: leuD.
(4) D-erythro-3-Methylmalate <=> 2-Oxobutanoate. 2-Oxobutanoate + CO2 + NADH + H+ <=> D-erythro-3-Methylmalate + NAD+ (R00994, EC 1.1.1.85). Catalysed by 3-isopropylmalate dehydrogenase: AB2L57_09785.

Catechol ortho-cleavage, catechol => 3-oxoadipate (module M00568, partly present):
(1) Catechol <=> cis,cis-Muconate. Catechol + Oxygen <=> cis,cis-Muconate (R00817, EC 1.13.11.1). Catalysed by catechol 1,2-dioxygenase: catA (AB2L57_02310).
(2) cis,cis-Muconate <=> (S)-5-Oxo-2,5-dihydrofuran-2-acetate. Reaction R06989. No gene is listed for this step.
(3) (S)-5-Oxo-2,5-dihydrofuran-2-acetate <=> 2-Oxo-2,3-dihydrofuran-5-acetate (R06990, EC 5.3.3.4). Catalysed by muconolactone D-isomerase: catC (AB2L57_02315).
(4) 2-Oxo-2,3-dihydrofuran-5-acetate <=> 3-Oxoadipate. 2-Oxo-2,3-dihydrofuran-5-acetate + H2O <=> 3-Oxoadipate (R02991, EC 3.1.1.24). Catalysed by 3-oxoadipate enol-lactonase: AB2L57_01295, AB2L57_01305.
